459 (emmaatlls/git_repository_emma): Amino Acid Metabolism
Organism: an organism or community that the file does not name
18 reactions and 9 genes.
The model file names no subsystems; reactions are grouped by the subsystem or pathway that their identifiers have in BiGG, VMH, KEGG or MetaCyc, so a group may be only a fragment of its pathway.

reaction | equation | compartment | EC | gene rule | PMID
ACLS_b: Acetolactate synthase | (S)-2-Acetolactate + Thiamine diphosphate <=> Hydroxy ethyl Thiamin diphosphate + Pyruvate | cytosol | 2.2.1.6 | FOINLA_05125 | -
AMPEP1: Aminopeptidase | Gly asn L + H2O <=> L-Asparagine + Glycine | cytosol | - | FOINLA_05577 | -
AMPEP10: Aminopeptidase | Gly asp L + H2O <=> L-Aspartate + Glycine | cytosol | - | FOINLA_05577 | -
AMPEP13: Aminopeptidase | Ala L asp L + H2O <=> L-Alanine + L-Aspartate | cytosol | - | FOINLA_05577 | -
ALAD_L: L-alanine dehydrogenase | L-Alanine + H2O + NAD+ => H+ + NADH + Ammonium + Pyruvate | cytosol | 1.4.1.1 | FOINLA_04346 | -
AMPEP14: Aminopeptidase | H2O + H+ + Met L ala L C8H16N2O3S <=> L-Alanine + L-Methionine | cytosol | - | FOINLA_05577 | -
AMPEP5: Aminopeptidase | Ala L glu L + H2O <=> L-Alanine + L-Glutamate | cytosol | - | FOINLA_05577 | -
AMPEP8: Aminopeptidase | Gly glu L + H2O <=> L-Glutamate + Glycine | cytosol | - | FOINLA_05577 | -
ORNTAC: Ornithine transacetylase | N2-Acetyl-L-ornithine + L-Glutamate <=> N-Acetyl-L-glutamate + Ornithine | cytosol | 2.3.1.35 | FOINLA_01824 | -
LASP2OA: L-Aspartate 2-oxoglutarate aminotransferase | L-Arogenate + Oxaloacetate <=> L-Aspartate + Prephenate + H+ | cytosol | - | FOINLA_03717 | -
AMPEP11: Aminopeptidase | Gly pro L C7H12N2O3 + H2O => Glycine + H+ + L-Proline | cytosol | - | FOINLA_05577 | -
AMPEP15: Aminopeptidase | H2O + Proline-histidine-glutamine tripeptide => L-Glutamate + L-Histidine + L-Proline | cytosol | - | FOINLA_05577 | -
AMPEP18: Aminopeptidase | H2O + Serine-glutamine-glycine tripeptide => L-Glutamate + Glycine + L-Serine | cytosol | - | FOINLA_05577 | -
ASPTA4: Aspartate transaminase | 2-Oxoglutarate + L-Cysteine => L-Glutamate + Mercaptopyruvate | cytosol | - | FOINLA_03143 | -
CSPMDDH: Carboxyspermidine dehydrogenase | L-Aspartate 4-semialdehyde + H+ + NADPH + Putrescine => Carboxyspermidine + H2O + NADP+ | cytosol | 1.5.1.43 | FOINLA_05806 | -
CSPMDDC: Carboxynorspermidine decarboxylase | Carboxyspermidine + H+ => CO2 + Spermidine | cytosol | 4.1.1.96 | FOINLA_05807 | -
PTHRP: Phospho-threonine phosphatase | H2O + L-Threonine O-3-phosphate <=> Phosphate + L-Threonine | cytosol | - | - | -
PUTA3 | L-Glutamate 5-semialdehyde + H2O + NAD+ => L-Glutamate + 2 H+ + NADH | cytosol | 1.2.1.88, 1.5.1.12 | FOINLA_03054 | -